A KEGG organism pathway
Organism: Flavobacterium sp. YJ01 (Prokaryotes > Bacteria > Bacteroidota > Flavobacterium)
Projected from a reference pathway through KEGG orthologs, so not all of it need apply to this organism.
Only part of this genome's gene assignments is listed here.

[Reaction sequence 1 (genes listed for only part of it)]
1) Octanoyl-[acp] => [Lipoyl-carrier protein E2]-N6-octanoyl-L-lysine. Reaction R12427.
2) [Lipoyl-carrier protein E2]-N6-octanoyl-L-lysine => Enzyme N6-(dihydrolipoyl)lysine. [Lipoyl-carrier protein E2]-N6-octanoyl-L-lysine + [Fe-S] cluster scaffold protein carrying a [4Fe-4S]2+ cluster + 2 S-Adenosyl-L-methionine + 2 Reduced [2Fe-2S] ferredoxin + 8 H+ <=> Enzyme N6-(dihydrolipoyl)lysine + [Fe-S] cluster scaffold protein + 2 Hydrogen sulfide + 4 Fe2+ + 2 L-Methionine + 2 5'-Deoxyadenosine + 2 Oxidized [2Fe-2S] ferredoxin (R12423, EC 2.8.1.8). Catalysed by lipoyl synthase: lipA (P0R33_16215).
3) From the substrate of step 1: Octanoyl-[acp] => [Glycine cleavage system H]-N6-octanoyl-L-lysine. Reaction R12428.
4) [Glycine cleavage system H]-N6-octanoyl-L-lysine => Dihydrolipoylprotein. [Glycine cleavage system H]-N6-octanoyl-L-lysine + [Fe-S] cluster scaffold protein carrying a [4Fe-4S]2+ cluster + 2 S-Adenosyl-L-methionine + 2 Reduced [2Fe-2S] ferredoxin + 8 H+ <=> Dihydrolipoylprotein + [Fe-S] cluster scaffold protein + 2 Hydrogen sulfide + 4 Fe2+ + 2 L-Methionine + 2 5'-Deoxyadenosine + 2 Oxidized [2Fe-2S] ferredoxin (R12424, EC 2.8.1.8). Catalysed by lipoyl synthase: lipA.

[Reaction sequence 2 (genes listed for only part of it)]
1) Glycine + Lipoylprotein => [Protein]-S8-aminomethyldihydrolipoyllysine + CO2. Reaction R03425.
2) [Protein]-S8-aminomethyldihydrolipoyllysine + Tetrahydrofolate <=> Dihydrolipoylprotein + 5,10-Methylenetetrahydrofolate + Ammonia (R04125, EC 2.1.2.10). Catalysed by glycine cleavage system T protein (aminomethyltransferase): gcvT (P0R33_04000).
3) Dihydrolipoylprotein <=> Lipoylprotein. Dihydrolipoylprotein + NAD+ <=> Lipoylprotein + NADH + H+ (R03815, EC 1.8.1.4). Catalysed by dihydrolipoyl dehydrogenase: lpdA (P0R33_05925), lpdA (P0R33_19635).
4) From the substrate of step 2: Glycine + Tetrahydrofolate => Ammonia + 5,10-Methylenetetrahydrofolate. Glycine + Tetrahydrofolate + NAD+ <=> 5,10-Methylenetetrahydrofolate + Ammonia + CO2 + NADH + H+ (R01221, EC 1.4.1.27). Catalysed by dihydrolipoyl dehydrogenase: lpdA; glycine cleavage system T protein (aminomethyltransferase): gcvT; glycine cleavage system H protein: gcvH (P0R33_09535).

[Further reactions]
- Pyruvate + Thiamin diphosphate => 2-(alpha-Hydroxyethyl)thiamine diphosphate. Pyruvate + Thiamin diphosphate <=> 2-(alpha-Hydroxyethyl)thiamine diphosphate + CO2 (R00014, EC 1.2.4.1). Catalysed by pyruvate dehydrogenase E1 component subunit alpha: pdhA (P0R33_10045).
- 2-(alpha-Hydroxyethyl)thiamine diphosphate + Enzyme N6-(lipoyl)lysine <=> [Dihydrolipoyllysine-residue acetyltransferase] S-acetyldihydrolipoyllysine + Thiamin diphosphate (R03270, EC 1.2.4.1). Catalysed by pyruvate dehydrogenase E1 component subunit alpha: pdhA.
- Enzyme N6-(dihydrolipoyl)lysine <=> Enzyme N6-(lipoyl)lysine. Enzyme N6-(dihydrolipoyl)lysine + NAD+ <=> Enzyme N6-(lipoyl)lysine + NADH + H+ (R07618, EC 1.8.1.4). Catalysed by dihydrolipoyl dehydrogenase: lpdA.
- [Dihydrolipoyllysine-residue succinyltransferase] S-glutaryldihydrolipoyllysine => Enzyme N6-(dihydrolipoyl)lysine + Glutaryl-CoA. Glutaryl-CoA + Enzyme N6-(dihydrolipoyl)lysine <=> CoA + [Dihydrolipoyllysine-residue succinyltransferase] S-glutaryldihydrolipoyllysine (R02571, EC 2.3.1.61). Catalysed by 2-oxoglutarate dehydrogenase E2 component (dihydrolipoamide succinyltransferase): P0R33_17555.
- [Dihydrolipoyllysine-residue succinyltransferase] S-succinyldihydrolipoyllysine => Succinyl-CoA + Enzyme N6-(dihydrolipoyl)lysine. Succinyl-CoA + Enzyme N6-(dihydrolipoyl)lysine <=> CoA + [Dihydrolipoyllysine-residue succinyltransferase] S-succinyldihydrolipoyllysine (R02570, EC 2.3.1.61). Catalysed by 2-oxoglutarate dehydrogenase E2 component (dihydrolipoamide succinyltransferase): P0R33_17555.

This pathway is Lipoic acid metabolism - Flavobacterium sp. YJ01.
KEGG pathway fly00785
Class: Metabolism > Metabolism of cofactors and vitamins

[Modules complete in this genome]
- Lipoic acid biosynthesis, plants and bacteria, octanoyl-ACP => dihydrolipoyl-E2/H (M00881)
